Pathway: Base excision repair - Desulfurococcus amylolyticus DSM 16532
KEGG pathway dfd03410
Organism: Desulfurococcus amylolyticus DSM 16532 (Prokaryotes > Archaea > Thermoproteota > Desulfurococcus)
The steps and any description are KEGG's general ones. This genome's genes are matched to them by orthology.
Class: Genetic Information Processing > Replication and repair

## Genes
* Desfe_0423: HhH-GPD family protein [K10773; EC 3.2.2.-, 4.2.99.18]
* Desfe_0043: proliferating cell nuclear antigen PcnA [K04802]
* Desfe_0548: proliferating cell nuclear antigen PcnA [K04802]
* Desfe_1295: proliferating cell nuclear antigen PcnA [K04802]
* Desfe_1184: flap endonuclease 1 [K04799; EC 3.1.-.-]
* Desfe_0650: DNA ligase I, ATP-dependent Dnl1 [K10747; EC 6.5.1.1, 6.5.1.6, 6.5.1.7]
* Desfe_0652: phage SPO1 DNA polymerase-related protein [K21929; EC 3.2.2.27]
* Desfe_1104: Endonuclease IV [K01151; EC 3.1.21.2]
* Desfe_1123: phosphoesterase DHHA1 [K07462; EC 3.1.-.-]
